MDAMB_231 (SysBioChalmers/EnzymeConstrained_humanModels): Heparan sulfate degradation
Organism: Homo sapiens
29 reactions and 11 genes.

reaction | equation | compartment | EC | gene rule | PMID
HMR_7225 | H2O + heparan sulfate proteoglycan => [protein]-L-serine + heparan sulfate, free chain | lysosome | 3.2.1.166 | HPSE | -
HMR_7226 | H2O + heparan sulfate, free chain => H+ + heparan sulfate, degradation product 1 + sulfate | lysosome | 3.1.6.14 | GNS | -
HMR_7227 | H2O + heparan sulfate, degradation product 1 => H+ + heparan sulfate, degradation product 2 + sulfate | lysosome | 3.10.1.1 | SGSH | -
HMR_7228 | acetyl-CoA [cytosol] + heparan sulfate, degradation product 2 [lysosome] => CoA [cytosol] + heparan sulfate, degradation product 3 [lysosome] | several | 2.3.1.78 | HGSNAT | -
HMR_7229 | H2O + heparan sulfate, degradation product 3 => heparan sulfate, degradation product 4 + N-acetylglucosamine | lysosome | 3.2.1.50 | NAGLU | -
HMR_7230 | H2O + heparan sulfate, degradation product 4 => heparan sulfate, degradation product 5 + L-iduronic acid | lysosome | 3.2.1.76 | IDUA | -
HMR_7231 | H2O + heparan sulfate, degradation product 5 => H+ + heparan sulfate, degradation product 6 + sulfate | lysosome | 3.1.6.14 | GNS | -
HMR_7232 | H2O + heparan sulfate, degradation product 6 => H+ + heparan sulfate, degradation product 7 + sulfate | lysosome | 3.10.1.1 | SGSH | -
HMR_7233 | acetyl-CoA [cytosol] + heparan sulfate, degradation product 7 [lysosome] => CoA [cytosol] + heparan sulfate, degradation product 8 [lysosome] | several | 2.3.1.78 | HGSNAT | -
HMR_7234 | H2O + heparan sulfate, degradation product 8 => heparan sulfate, degradation product 9 + N-acetylglucosamine | lysosome | 3.2.1.50 | NAGLU | -
HMR_7235 | H2O + heparan sulfate, degradation product 9 => glucuronate + heparan sulfate, degradation product 10 | lysosome | 3.2.1.31 | GUSB | -
HMR_7236 | H2O + heparan sulfate, degradation product 10 => H+ + heparan sulfate, degradation product 11 + sulfate | lysosome | - | - | -
HMR_7237 | H2O + heparan sulfate, degradation product 11 => H+ + heparan sulfate, degradation product 12 + sulfate | lysosome | 3.1.6.14 | GNS | -
HMR_7238 | H2O + heparan sulfate, degradation product 12 => H+ + heparan sulfate, degradation product 13 + sulfate | lysosome | 3.10.1.1 | SGSH | -
HMR_7239 | acetyl-CoA [cytosol] + heparan sulfate, degradation product 13 [lysosome] => CoA [cytosol] + heparan sulfate, degradation product 14 [lysosome] | several | 2.3.1.78 | HGSNAT | -
HMR_7240 | H2O + heparan sulfate, degradation product 14 => heparan sulfate, degradation product 15 + N-acetylglucosamine | lysosome | 3.2.1.50 | NAGLU | -
HMR_7241 | H2O + heparan sulfate, degradation product 15 => H+ + heparan sulfate, degradation product 16 + sulfate | lysosome | 3.1.6.13 | IDS | -
HMR_7242 | H2O + heparan sulfate, degradation product 16 => heparan sulfate, degradation product 17 + L-iduronic acid | lysosome | 3.2.1.76 | IDUA | -
HMR_7243 | H2O + heparan sulfate, degradation product 17 => H+ + heparan sulfate, degradation product 18 + sulfate | lysosome | - | - | -
HMR_7244 | H2O + heparan sulfate, degradation product 18 => H+ + heparan sulfate, degradation product 19 + sulfate | lysosome | 3.10.1.1 | SGSH | -
HMR_7245 | acetyl-CoA [cytosol] + heparan sulfate, degradation product 19 [lysosome] => CoA [cytosol] + heparan sulfate, degradation product 20 [lysosome] | several | 2.3.1.78 | HGSNAT | -
HMR_7246 | H2O + heparan sulfate, degradation product 20 => heparan sulfate, degradation product 21 + N-acetylglucosamine | lysosome | 3.2.1.50 | NAGLU | -
HMR_7247 | H2O + heparan sulfate, degradation product 21 => H+ + heparan sulfate, degradation product 22 + sulfate | lysosome | 3.1.6.13 | IDS | -
HMR_7248 | H2O + heparan sulfate, degradation product 22 => heparan sulfate, degradation product 23 + L-iduronic acid | lysosome | 3.2.1.76 | IDUA | -
HMR_7249 | H2O + heparan sulfate, degradation product 23 => H+ + heparan sulfate, degradation product 24 + sulfate | lysosome | - | - | -
HMR_7250 | H2O + heparan sulfate, degradation product 24 => heparan sulfate, degradation product 25 + N-acetylglucosamine | lysosome | 3.2.1.50 | NAGLU | -
HMR_7571 | H2O + hyaluronate => glucuronate + hyaluronan degradation product 1 | lysosome | 3.2.1.31 | GUSB | -
HMR_7572 | H2O + hyaluronan degradation product 1 => hyaluronan biosynthesis, precursor 1 + N-acetylglucosamine | lysosome | 3.2.1.52 | HEXB or HEXD or HEXA | -
HMR_7573 | 2 H2O + hyaluronan biosynthesis, precursor 1 => glucuronate + N-acetylglucosamine | lysosome | - | GUSB | -